TCA cycle VIII (Chlamydia) in an organism or community that the file does not name
Subsystem of GCA_002925905.1 (dienerlab/2026_strain_course), a genome-scale metabolic model of an organism or community that the file does not name. It holds 20 reactions and 26 genes.

1. (S)-malate:NAD+ oxidoreductase, EC 1.1.1.37
   NAD + L-Malate ⇌ H+ + NADH + Oxaloacetate  (cytosol)
   Genes: PRDB01000004_1_282

2. L-Aspartate:2-oxoglutarate aminotransferase, EC 2.6.1.1, 2.6.1.57, 2.6.1.27
   2-Oxoglutarate + L-Aspartate ⇌ L-Glutamate + Oxaloacetate  (cytosol)
   Genes: PRDB01000001_1_381 or PRDB01000001_1_549 or PRDB01000002_1_479 or PRDB01000017_1_79 or PRDB01000026_1_11

3. L-Phenylalanine:2-oxoglutarate aminotransferase, EC 2.6.1.1, 2.6.1.57, 2.6.1.27
   2-Oxoglutarate + L-Phenylalanine ⇌ L-Glutamate + Phenylpyruvate  (cytosol)
   Genes: PRDB01000001_1_381 or PRDB01000001_1_549 or PRDB01000002_1_479 or PRDB01000017_1_79 or PRDB01000026_1_11

4. L-Tyrosine:2-oxoglutarate aminotransferase, EC 2.6.1.1, 2.6.1.57, 2.6.1.27
   2-Oxoglutarate + L-Tyrosine ⇌ L-Glutamate + p-hydroxyphenylpyruvate  (cytosol)
   Genes: PRDB01000001_1_381 or PRDB01000001_1_549 or PRDB01000002_1_479 or PRDB01000017_1_79 or PRDB01000026_1_11

5. L-Cysteine:2-oxoglutarate aminotransferase, EC 2.6.1.1, 2.6.1.57, 2.6.1.27
   2-Oxoglutarate + L-Cysteine ⇌ L-Glutamate + Mercaptopyruvate  (cytosol)
   Genes: PRDB01000001_1_381 or PRDB01000001_1_549 or PRDB01000002_1_479 or PRDB01000017_1_79 or PRDB01000026_1_11

6. L-Cysteate:2-oxoglutarate aminotransferase, EC 2.6.1.1, 2.6.1.57, 2.6.1.27
   2-Oxoglutarate + L-Cysteate ⇌ L-Glutamate + 3-Sulfopyruvate  (cytosol)
   Genes: PRDB01000001_1_381 or PRDB01000001_1_549 or PRDB01000002_1_479 or PRDB01000017_1_79 or PRDB01000026_1_11

7. 3-Sulfino-L-alanine:2-oxoglutarate aminotransferase, EC 2.6.1.1, 2.6.1.57, 2.6.1.27
   2-Oxoglutarate + 3-Sulfinoalanine ⇌ L-Glutamate + 3-Sulfinopyruvate  (cytosol)
   Genes: PRDB01000001_1_381 or PRDB01000001_1_549 or PRDB01000002_1_479 or PRDB01000017_1_79 or PRDB01000026_1_11

8. L-erythro-4-Hydroxyglutamate:2-oxoglutarate aminotransferase, EC 2.6.1.1, 2.6.1.57, 2.6.1.27
   2-Oxoglutarate + (2S,4R)-2-amino-4-hydroxypentanedioate ⇌ L-Glutamate + (2R)-2-hydroxy-4-oxopentanedioate  (cytosol)
   Genes: PRDB01000001_1_381 or PRDB01000001_1_549 or PRDB01000002_1_479 or PRDB01000017_1_79 or PRDB01000026_1_11

9. (S)-malate hydro-lyase (fumarate-forming), EC 4.2.1.2
   L-Malate ⇌ H2O + Fumarate  (cytosol)
   Genes: PRDB01000001_1_619 or PRDB01000006_1_126 or PRDB01000006_1_93 or PRDB01000006_1_94 or PRDB01000008_1_20

10. fumarate reductase, EC 1.3.5.1
   Fumarate + Menaquinol 8 → Succinate + Menaquinone 8  (cytosol)
   Genes: PRDB01000001_1_643 and (PRDB01000001_1_644 or PRDB01000001_1_645 or PRDB01000008_1_29 or PRDB01000014_1_14)

11. Succinate:CoA ligase (ADP-forming), EC 6.2.1.5
   ATP + CoA + Succinate ⇌ Phosphate + ADP + Succinyl-CoA  (cytosol)
   Genes: (PRDB01000006_1_120 or PRDB01000008_1_24) and (PRDB01000006_1_121 or PRDB01000008_1_25)

12. fumarate reductase complex (i.e. FRD, involved in anaerobic respiration, repressed in aerobic respiration), EC 1.3.5.1
   Succinate + Ubiquinone-8 → Fumarate + Ubiquinol-8  (cytosol)
   Genes: PRDB01000001_1_643 and (PRDB01000001_1_644 or PRDB01000001_1_645 or PRDB01000008_1_29 or PRDB01000014_1_14)

13. fumarate reductase, EC 1.3.5.1
   Fumarate + 2-Demethylmenaquinol 8 → Succinate + 2-Demethylmenaquinone 8  (cytosol)
   Genes: PRDB01000001_1_643 and (PRDB01000001_1_644 or PRDB01000001_1_645 or PRDB01000008_1_29 or PRDB01000014_1_14)

14. Succinic dehydrogenase, EC 1.3.5.1
   Succinate + Ubiquinone-6 → Fumarate + Ubiquinol-6  (cytosol)
   Genes: PRDB01000001_1_643 and (PRDB01000001_1_644 or PRDB01000001_1_645 or PRDB01000008_1_29 or PRDB01000014_1_14)

15. fumarate reductase, EC 1.3.5.1
   Fumarate + Menaquinol6 → Succinate + Menaquinone6  (cytosol)
   Genes: PRDB01000001_1_643 and (PRDB01000001_1_644 or PRDB01000001_1_645 or PRDB01000008_1_29 or PRDB01000014_1_14)

16. succinate dehydrogenase (menaquinol 7:0 proton), EC 1.3.5.1
   Fumarate [cytosol] + mql7 [extracellular space] ⇌ Succinate [cytosol] + Menaquinone 7 [extracellular space]
   Genes: PRDB01000001_1_643 and (PRDB01000001_1_644 or PRDB01000001_1_645 or PRDB01000008_1_29 or PRDB01000014_1_14)

17. succinate dehydrogenase (methylmenaquinol 7: 0proton), EC 1.3.5.1
   Fumarate [cytosol] + methymenaquinol 7 [extracellular space] → Succinate [cytosol] + methylmenaquinone 7 [extracellular space]
   Genes: PRDB01000001_1_643 and (PRDB01000001_1_644 or PRDB01000001_1_645 or PRDB01000008_1_29 or PRDB01000014_1_14)

18. Itaconate:CoA ligase (ADP-forming), EC 6.2.1.5
   H+ + ATP + CoA + Itaconate ⇌ Phosphate + ADP + Itaconyl-CoA  (cytosol)
   Genes: (PRDB01000006_1_120 or PRDB01000008_1_24) and (PRDB01000006_1_121 or PRDB01000008_1_25)

19. 3-(3,5-Diiodo-4-hydroxyphenyl)lactate:NAD+ oxidoreductase, EC 1.1.1.37
   NAD + 3-(3,5-Diiodo-4-hydroxyphenyl)lactate ⇌ H+ + NADH + 3,5-Diiodo-4-hydroxyphenylpyruvate  (cytosol)
   Genes: PRDB01000004_1_282

20. 2-Oxoglutarate dehydrogenase complex, EC 1.2.4.2
   NAD + 2-Oxoglutarate + CoA → CO2 + NADH + Succinyl-CoA  (cytosol)
   Genes: PRDB01000001_1_1080 or PRDB01000001_1_369 or PRDB01000008_1_26 or PRDB01000008_1_27 or PRDB01000022_1_50 or PRDB01000025_1_49